One subsystem of BO (cumbof/muODE), a genome-scale metabolic model of an organism or community that the file does not name: 7 reactions and 7 genes.

1. chorismate pyruvate-lyase (amino-accepting; anthranilate-forming), EC 4.1.3.27
   NH3 + Chorismate → Pyruvate + H+ + H2O + Anthranilate  (cytosol)
   Genes: CP012938_1_1197
   KEGG R00985; MetaNetX MNXR95844

2. N-(5-Phospho-D-ribosyl)anthranilate:pyrophosphate phosphoribosyl-transferase, EC 2.4.2.18
   PRPP + Anthranilate → H+ + PPi + N-5-phosphoribosyl-anthranilate  (cytosol)
   Genes: CP012938_1_1199
   KEGG R01073; MetaNetX MNXR95842

3. N-(5-Phospho-beta-D-ribosyl)anthranilate ketol-isomerase, EC 5.3.1.24
   N-5-phosphoribosyl-anthranilate ⇌ 1-(2-carboxyphenylamino)-1-deoxyribulose 5-phosphate  (cytosol)
   Genes: CP012938_1_1201
   KEGG R03509; MetaNetX MNXR103156

4. 1-(2-Carboxyphenylamino)-1-deoxy-D-ribulose-5-phosphate carboxy-lyase(cyclizing), EC 4.1.1.48
   H+ + 1-(2-carboxyphenylamino)-1-deoxyribulose 5-phosphate → CO2 + H2O + Indoleglycerol phosphate  (cytosol)
   Genes: CP012938_1_1200
   KEGG R03508; MetaNetX MNXR100814

5. (1S,2R)-1-C-(indol-3-yl)glycerol 3-phosphate D-glyceraldehyde-3-phosphate-lyase, EC 4.2.1.20
   Indoleglycerol phosphate ⇌ indol + Glyceraldehyde3-phosphate  (cytosol)
   Genes: (CP012938_1_1196 or CP012938_1_4790) and CP012938_1_1202
   KEGG R02340; MetaNetX MNXR99889

6. L-serine hydro-lyase (adding indole; L-tryptophan-forming), EC 4.2.1.20
   L-Serine + indol → H2O + L-Tryptophan  (cytosol)
   Genes: (CP012938_1_1196 or CP012938_1_4790) and CP012938_1_1202
   KEGG R00674; MetaNetX MNXR104946

7. Chorismate pyruvate-lyase (amino-accepting), EC 4.1.3.27
   L-Glutamine + Chorismate → Pyruvate + H+ + L-Glutamate + Anthranilate  (cytosol)
   Genes: CP012938_1_1197
   KEGG R00986; MetaNetX MNXR95843

Genes: CP012938_1_1196, CP012938_1_4790, CP012938_1_1202, CP012938_1_1197, CP012938_1_1199, CP012938_1_1200, CP012938_1_1201

Subsystem: L-tryptophan biosynthesis